# Cardiolipin Biosynthesis CL(i-14:0/20:0/20:0/i-22:0) (PW334861)

Organism: Mus musculus
Category: Metabolic
Propagated by homology from PW248025

## Description
Cardiolipin (CL) is an important component of the inner mitochondrial membrane where it constitutes about 20% of the total lipid composition. It is essential for the optimal function of numerous enzymes that are involved in mitochondrial energy metabolism (Wikipedia). Cardiolipin biosynthesis occurs mainly in the mitochondria, but there also exists an alternative synthesis route for CDP-diacylglycerol that takes place in the endoplasmic reticulum. This second route may supplement this pathway. All membrane-localized enzymes are coloured dark green in the image. First, dihydroxyacetone phosphate (or glycerone phosphate) from glycolysis is used by the cytosolic enzyme glycerol-3-phosphate dehydrogenase [NAD(+)] to synthesize sn-glycerol 3-phosphate. Second, the mitochondrial outer membrane enzyme glycerol-3-phosphate acyltransferase esterifies an acyl-group to the sn-1 position of sn-glycerol 3-phosphate to form 1-acyl-sn-glycerol 3-phosphate (lysophosphatidic acid or LPA). Third, the enzyme 1-acyl-sn-glycerol-3-phosphate acyltransferase converts LPA into phosphatidic acid (PA or 1,2-diacyl-sn-glycerol 3-phosphate) by esterifying an acyl-group to the sn-2 position of the glycerol backbone. PA is then transferred to the inner mitochondrial membrane to continue cardiolipin synthesis. Fourth, magnesium-dependent phosphatidate cytidylyltransferase catalyzes the conversion of PA into CDP-diacylglycerol. Fifth, CDP-diacylglycerol--glycerol-3-phosphate 3-phosphatidyltransferase synthesizes phosphatidylglycerophosphate (PGP). Sixth, phosphatidylglycerophosphatase and protein-tyrosine phosphatase dephosphorylates PGP to form phosphatidylglycerol (PG). Last, cardiolipin synthase catalyzes the synthesis of cardiolipin by transferring a phosphatidyl group from a second CDP-diacylglycerol to PG. It requires a divalent metal cation cofactor.

## Reactions among these elements
1. Dihydroxyacetone phosphate + NADH => Glycerol 3-phosphate + NAD; catalyst: Glycerol-3-phosphate dehydrogenase [NAD(+)], cytoplasmic (Gpd1)
2. Isotetradecanoyl-CoA + Glycerol 3-phosphate => Coenzyme A + LysoPA(i-14:0/0:0); catalyst: Glycerol-3-phosphate acyltransferase

## Proteins
Glycerol-3-phosphate dehydrogenase [NAD(+)], cytoplasmic (Gpd1, P13707); Glycerol-3-phosphate dehydrogenase [NAD(+)], cytoplasmic (Gpd1, Q5DTS5); 1-Acyl-sn-glycerol-3-phosphate acyltransferase epsilon (Agpat5, Q9D1E8); 1-acyl-sn-glycerol-3-phosphate acyltransferase epsilon (Agpat5, Q8CGN6); Phosphatidate cytidylyltransferase 2 (Cds2, Q99L43); Phosphatidate cytidylyltransferase 2 (Cds2, Q6NSU1); CDP-diacylglycerol--glycerol-3-phosphate 3-phosphatidyltransferase, mitochondrial (Pgs1, Q8BHF7); CDP-diacylglycerol--glycerol-3-phosphate 3-phosphatidyltransferase, mitochondrial (Pgs1, Q8R4R7); Phosphatidylglycerophosphatase and protein-tyrosine phosphatase 1 (Ptpmt1, Q66GT5); Phosphatidylglycerophosphatase and protein-tyrosine phosphatase 1 (Ptpmt1, Q9D622); Glycerol-3-phosphate acyltransferase; Cardiolipin synthase

## Genes in the diagram
Gpam, Crls1

## Metabolites
Coenzyme A; Cytidine monophosphate; Cytidine triphosphate; Dihydroxyacetone phosphate; Eicosanoyl-CoA; Glycerol 3-phosphate; Hydrogen Ion; Isotetradecanoyl-CoA; LysoPA(i-14:0/0:0); NAD; NADH; PG(16:0/16:0); Phosphate; Pyrophosphate; Water